Biosynthesis of secondary metabolites - Pediococcus pentosaceus SL4
KEGG pathway ppen01110
Organism: Pediococcus pentosaceus SL4 (Prokaryotes > Bacteria > Bacilli > Pediococcus)
Projected from a reference pathway through KEGG orthologs, so not all of it need apply to this organism.
Class: Pathway map

Riboflavin biosynthesis, plants and bacteria, GTP => riboflavin/FMN/FAD (module M00125, complete in this genome):
Step 1: GTP <=> 2,5-Diamino-6-(5-phospho-D-ribosylamino)pyrimidin-4(3H)-one. GTP + 4 H2O <=> Formate + 2,5-Diamino-6-(5-phospho-D-ribosylamino)pyrimidin-4(3H)-one + 2 Orthophosphate (R00425, EC 3.5.4.25). Catalysed by 3,4-dihydroxy 2-butanone 4-phosphate synthase / GTP cyclohydrolase II: T256_08960.
Step 2: 2,5-Diamino-6-(5-phospho-D-ribosylamino)pyrimidin-4(3H)-one <=> 5-Amino-6-(5'-phosphoribosylamino)uracil. 2,5-Diamino-6-(5-phospho-D-ribosylamino)pyrimidin-4(3H)-one + H2O <=> 5-Amino-6-(5'-phosphoribosylamino)uracil + Ammonia (R03459, EC 3.5.4.26). Catalysed by diaminohydroxyphosphoribosylaminopyrimidine deaminase / 5-amino-6-(5-phosphoribosylamino)uracil reductase: T256_08970.
Step 3: 5-Amino-6-(5'-phosphoribosylamino)uracil <=> 5-Amino-6-(5'-phospho-D-ribitylamino)uracil. 5-Amino-6-(5'-phospho-D-ribitylamino)uracil + NADP+ <=> 5-Amino-6-(5'-phosphoribosylamino)uracil + NADPH + H+ (R03458, EC 1.1.1.193). Catalysed by diaminohydroxyphosphoribosylaminopyrimidine deaminase / 5-amino-6-(5-phosphoribosylamino)uracil reductase: T256_08970.
Step 4: 5-Amino-6-(5'-phospho-D-ribitylamino)uracil <=> 5-Amino-6-(1-D-ribitylamino)uracil. 5-Amino-6-(5'-phospho-D-ribitylamino)uracil + H2O <=> 5-Amino-6-(1-D-ribitylamino)uracil + Orthophosphate (R07280, EC 3.1.3.104). Catalysed by 5-amino-6-(5-phospho-D-ribitylamino)uracil phosphatase: T256_04465.
Step 5: New starting compound: D-Ribulose 5-phosphate <=> L-3,4-Dihydroxybutan-2-one 4-phosphate. D-Ribulose 5-phosphate <=> L-3,4-Dihydroxybutan-2-one 4-phosphate + Formate (R07281, EC 4.1.99.12). Catalysed by 3,4-dihydroxy 2-butanone 4-phosphate synthase / GTP cyclohydrolase II: T256_08960.
Step 6: 5-Amino-6-(1-D-ribitylamino)uracil + L-3,4-Dihydroxybutan-2-one 4-phosphate <=> 6,7-Dimethyl-8-(D-ribityl)lumazine. 5-Amino-6-(1-D-ribitylamino)uracil + L-3,4-Dihydroxybutan-2-one 4-phosphate <=> 6,7-Dimethyl-8-(D-ribityl)lumazine + 2 H2O + Orthophosphate (R04457, EC 2.5.1.78). Catalysed by 6,7-dimethyl-8-ribityllumazine synthase: T256_08955.
Step 7: 6,7-Dimethyl-8-(D-ribityl)lumazine <=> Riboflavin. 2 6,7-Dimethyl-8-(D-ribityl)lumazine <=> Riboflavin + 5-Amino-6-(1-D-ribitylamino)uracil (R00066, EC 2.5.1.9). Catalysed by riboflavin synthase: T256_08965.
Step 8: Riboflavin <=> FMN. ATP + Riboflavin <=> ADP + FMN (R00549, EC 2.7.1.26). Catalysed by riboflavin kinase / FMN adenylyltransferase: T256_04360.
Step 9: FMN <=> FAD. ATP + FMN <=> Diphosphate + FAD (R00161, EC 2.7.7.2). Catalysed by riboflavin kinase / FMN adenylyltransferase: T256_04360.

C10-C20 isoprenoid biosynthesis, bacteria (module M00364, complete in this genome):
Step 1: Dimethylallyl diphosphate + Isopentenyl diphosphate <=> Geranyl diphosphate. Dimethylallyl diphosphate + Isopentenyl diphosphate <=> Diphosphate + Geranyl diphosphate (R01658, EC 2.5.1.1). Catalysed by geranylgeranyl diphosphate synthase, type II: T256_04005.
Step 2: Geranyl diphosphate + Isopentenyl diphosphate <=> trans,trans-Farnesyl diphosphate. Geranyl diphosphate + Isopentenyl diphosphate <=> Diphosphate + trans,trans-Farnesyl diphosphate (R02003, EC 2.5.1.10). Catalysed by geranylgeranyl diphosphate synthase, type II: T256_04005.
Step 3: trans,trans-Farnesyl diphosphate + Isopentenyl diphosphate <=> Geranylgeranyl diphosphate. trans,trans-Farnesyl diphosphate + Isopentenyl diphosphate <=> Diphosphate + Geranylgeranyl diphosphate (R02061, EC 2.5.1.29). Catalysed by geranylgeranyl diphosphate synthase, type II: T256_04005.

Lysine biosynthesis, DAP aminotransferase pathway, aspartate => lysine (module M00527, partly present):
Step 1: L-Aspartate <=> 4-Phospho-L-aspartate. ATP + L-Aspartate <=> ADP + 4-Phospho-L-aspartate (R00480, EC 2.7.2.4). Catalysed by aspartate kinase: T256_00780.
Step 2: 4-Phospho-L-aspartate <=> L-Aspartate 4-semialdehyde. L-Aspartate 4-semialdehyde + Orthophosphate + NADP+ <=> 4-Phospho-L-aspartate + NADPH + H+ (R02291, EC 1.2.1.11). Catalysed by aspartate-semialdehyde dehydrogenase: T256_00745.
Step 3: L-Aspartate 4-semialdehyde <=> (2S,4S)-4-Hydroxy-2,3,4,5-tetrahydrodipicolinate. L-Aspartate 4-semialdehyde + Pyruvate <=> (2S,4S)-4-Hydroxy-2,3,4,5-tetrahydrodipicolinate + H2O (R10147, EC 4.3.3.7). Catalysed by 4-hydroxy-tetrahydrodipicolinate synthase: T256_00760.
Step 4: (2S,4S)-4-Hydroxy-2,3,4,5-tetrahydrodipicolinate <=> 2,3,4,5-Tetrahydrodipicolinate. 2,3,4,5-Tetrahydrodipicolinate + NAD+ + H2O <=> (2S,4S)-4-Hydroxy-2,3,4,5-tetrahydrodipicolinate + NADH + H+ (R04198, EC 1.17.1.8). Catalysed by 4-hydroxy-tetrahydrodipicolinate reductase: T256_00755. Alternatively: 2,3,4,5-Tetrahydrodipicolinate + NADP+ + H2O <=> (2S,4S)-4-Hydroxy-2,3,4,5-tetrahydrodipicolinate + NADPH + H+ (R04199, EC 1.17.1.8). Catalysed by 4-hydroxy-tetrahydrodipicolinate reductase: T256_00755.
Step 5: 2,3,4,5-Tetrahydrodipicolinate <=> LL-2,6-Diaminoheptanedioate. Reaction R07613. No gene is listed for this step.
Step 6: LL-2,6-Diaminoheptanedioate <=> meso-2,6-Diaminoheptanedioate (R02735, EC 5.1.1.7). Catalysed by diaminopimelate epimerase: T256_00785.
Step 7: meso-2,6-Diaminoheptanedioate <=> L-Lysine. meso-2,6-Diaminoheptanedioate <=> L-Lysine + CO2 (R00451, EC 4.1.1.20). Catalysed by diaminopimelate decarboxylase: T256_00775.

C5 isoprenoid biosynthesis, mevalonate pathway (module M00095, partly present):
Step 1: Acetyl-CoA <=> Acetoacetyl-CoA. Reaction R00238. No gene is listed for this step.
Step 2: Acetoacetyl-CoA + Acetyl-CoA <=> (S)-3-Hydroxy-3-methylglutaryl-CoA. (S)-3-Hydroxy-3-methylglutaryl-CoA + CoA <=> Acetyl-CoA + H2O + Acetoacetyl-CoA (R01978, EC 2.3.3.10). Catalysed by hydroxymethylglutaryl-CoA synthase: T256_04235.
Step 3: (S)-3-Hydroxy-3-methylglutaryl-CoA <=> (R)-Mevalonate. Reaction R02082. No gene is listed for this step.
Step 4: (R)-Mevalonate <=> (R)-5-Phosphomevalonate. ATP + (R)-Mevalonate <=> ADP + (R)-5-Phosphomevalonate (R02245, EC 2.7.1.36). Catalysed by mevalonate kinase: T256_04530.
Step 5: (R)-5-Phosphomevalonate <=> (R)-5-Diphosphomevalonate. ATP + (R)-5-Phosphomevalonate <=> ADP + (R)-5-Diphosphomevalonate (R03245, EC 2.7.4.2). Catalysed by phosphomevalonate kinase: T256_04520.
Step 6: (R)-5-Diphosphomevalonate <=> Isopentenyl diphosphate. ATP + (R)-5-Diphosphomevalonate <=> ADP + Orthophosphate + Isopentenyl diphosphate + CO2 (R01121, EC 4.1.1.33). Catalysed by diphosphomevalonate decarboxylase: T256_04525.
Step 7: Isopentenyl diphosphate <=> Dimethylallyl diphosphate (R01123, EC 5.3.3.2). Catalysed by isopentenyl-diphosphate Delta-isomerase: T256_04515.

Ornithine-ammonia cycle (module M00978, partly present):
Step 1: Ammonia <=> L-Glutamine. ATP + L-Glutamate + Ammonia <=> ADP + Orthophosphate + L-Glutamine (R00253, EC 6.3.1.2). Catalysed by glutamine synthetase: T256_03915.
Step 2: L-Glutamine <=> Carbamoyl phosphate. 2 ATP + L-Glutamine + HCO3- + H2O <=> 2 ADP + Orthophosphate + L-Glutamate + Carbamoyl phosphate (R00575, EC 6.3.5.5). Catalysed by carbamoyl-phosphate synthase large subunit: T256_01670, T256_04615; carbamoyl-phosphate synthase small subunit: T256_01665, T256_04610.
Step 3: Carbamoyl phosphate <=> L-Citrulline. Carbamoyl phosphate + L-Ornithine <=> Orthophosphate + L-Citrulline (R01398, EC 2.1.3.3). Catalysed by ornithine carbamoyltransferase: T256_08025.
Step 4: L-Citrulline <=> N-(L-Arginino)succinate. Reaction R01954. No gene is listed for this step.
Step 5: N-(L-Arginino)succinate <=> L-Arginine. Reaction R01086. No gene is listed for this step.
Step 6: L-Arginine <=> CO2 + Ammonia. Reaction R13308. No gene is listed for this step.

Further reactions:
(S)-3-Hydroxy-3-methylglutaryl-CoA <=> (R)-Mevalonate. (R)-Mevalonate + CoA + 2 NAD+ <=> (S)-3-Hydroxy-3-methylglutaryl-CoA + 2 NADH + 2 H+ (R02081, EC 1.1.1.88). Catalysed by hydroxymethylglutaryl-CoA reductase: T256_01395.
Pyruvate <=> (S)-2-Acetolactate. (S)-2-Acetolactate + CO2 <=> 2 Pyruvate (R00226, EC 2.2.1.6). Catalysed by acetolactate synthase I/II/III large subunit: T256_02115.
2-Oxobutanoate <=> (S)-2-Aceto-2-hydroxybutanoate. Pyruvate + 2-Oxobutanoate <=> (S)-2-Aceto-2-hydroxybutanoate + CO2 (R08648, EC 2.2.1.6). Catalysed by acetolactate synthase I/II/III large subunit: T256_02115.
L-Histidinol phosphate <=> L-Histidinol. L-Histidinol phosphate + H2O <=> L-Histidinol + Orthophosphate (R03013, EC 3.1.3.15). Catalysed by histidinol-phosphatase (PHP family): T256_00625.
Glycine <=> L-Serine. 5,10-Methylenetetrahydrofolate + Glycine + H2O <=> Tetrahydrofolate + L-Serine (R00945, EC 2.1.2.1). Catalysed by glycine hydroxymethyltransferase: glyA (T256_06550).
Glycine <=> Ammonia. Glycine + Tetrahydrofolate + NAD+ <=> 5,10-Methylenetetrahydrofolate + Ammonia + CO2 + NADH + H+ (R01221, EC 1.4.1.27). Catalysed by dihydrolipoyl dehydrogenase: T256_08720.
D-Fructose 6-phosphate <=> D-Mannose 6-phosphate. D-Mannose 6-phosphate <=> D-Fructose 6-phosphate (R00772, EC 5.3.1.8). Catalysed by mannose-6-phosphate isomerase: T256_06585.
4-(Cytidine 5'-diphospho)-2-C-methyl-D-erythritol <=> 2-Phospho-4-(cytidine 5'-diphospho)-2-C-methyl-D-erythritol. 4-(Cytidine 5'-diphospho)-2-C-methyl-D-erythritol + ATP <=> 2-Phospho-4-(cytidine 5'-diphospho)-2-C-methyl-D-erythritol + ADP (R05634, EC 2.7.1.148). Catalysed by 4-diphosphocytidyl-2-C-methyl-D-erythritol kinase: ipk (T256_01445).
Anthraniloyl-CoA <=> 2-Methylquinolin-4-ol. Anthraniloyl-CoA + 2 Malonyl-CoA <=> 2-Methylquinolin-4-ol + 3 CO2 + 3 CoA (R12049, EC 2.3.1.-). Catalysed by acyl carrier protein: T256_04110, T256_04180.
L-Methionine <=> S-Adenosyl-L-methionine. Orthophosphate + Diphosphate + S-Adenosyl-L-methionine <=> ATP + L-Methionine + H2O (R00177, EC 2.5.1.6). Catalysed by S-adenosylmethionine synthetase: T256_03425.
trans,trans-Farnesyl diphosphate <=> di-trans,poly-cis-Undecaprenyl diphosphate. trans,trans-Farnesyl diphosphate + 8 Isopentenyl diphosphate <=> di-trans,poly-cis-Undecaprenyl diphosphate + 8 Diphosphate (R06447, EC 2.5.1.31). Catalysed by undecaprenyl diphosphate synthase: T256_04300.
Acyl-carrier protein + Malonyl-CoA <=> Malonyl-[acyl-carrier protein]. Malonyl-CoA + Acyl-carrier protein <=> CoA + Malonyl-[acyl-carrier protein] (R01626, EC 2.3.1.39). Catalysed by [acyl-carrier-protein] S-malonyltransferase: T256_04185.
Acetyl-CoA <=> Malonyl-CoA. ATP + Acetyl-CoA + HCO3- <=> ADP + Orthophosphate + Malonyl-CoA (R00742, EC 6.4.1.2). Catalysed by acetyl-CoA carboxylase, biotin carboxylase subunit: T256_04210; acetyl-CoA carboxylase carboxyl transferase subunit alpha: T256_04220; acetyl-CoA carboxylase carboxyl transferase subunit beta: T256_04215; acetyl-CoA carboxylase biotin carboxyl carrier protein: T256_04200.
Malonyl-CoA <=> Dodecanoyl-[acyl-carrier protein]. Malonyl-CoA + Acetyl-CoA <=> Dodecanoyl-[acyl-carrier protein] (R11671). Catalysed by 3-oxoacyl-[acyl-carrier protein] reductase: T256_04190, T256_04410, T256_06315; enoyl-[acyl-carrier protein] reductase I: T256_04225; [acyl-carrier-protein] S-malonyltransferase: T256_04185.
Phosphoenolpyruvate + Glycerone <=> Pyruvate + Glycerone phosphate (R01012, EC 2.7.1.121). Catalysed by phosphoenolpyruvate---glycerone phosphotransferase subunit DhaK: T256_08180.
Pyruvate <=> Phosphoenolpyruvate. ATP + Pyruvate <=> ADP + Phosphoenolpyruvate (R00200, EC 2.7.1.40). Catalysed by pyruvate kinase: T256_05370.
Pyruvate <=> Acetyl-CoA. Pyruvate + CoA + NAD+ <=> Acetyl-CoA + CO2 + NADH + H+ (R00209, EC 1.2.1.104). Catalysed by pyruvate dehydrogenase E1 component subunit alpha: T256_08735; pyruvate dehydrogenase E1 component subunit beta: T256_08730; dihydrolipoyl dehydrogenase: T256_08720; pyruvate dehydrogenase E2 component (dihydrolipoyllysine-residue acetyltransferase): T256_08725.
Dimethylallyl diphosphate <=> tRNA containing 6-isopentenyladenosine. Dimethylallyl diphosphate + tRNA adenine <=> Diphosphate + tRNA containing 6-isopentenyladenosine (R01122, EC 2.5.1.75). Catalysed by tRNA dimethylallyltransferase: T256_03900.
Menaquinone <=> Menaquinol. Menaquinone + H+ + NADH <=> Menaquinol + NAD+ (R02964, EC 1.6.5.2). Catalysed by NAD(P)H dehydrogenase (quinone): T256_08710.
Phylloquinol <=> Phylloquinone. Phylloquinone + NADH + H+ <=> Phylloquinol + NAD+ (R03816, EC 1.6.5.2). Catalysed by NAD(P)H dehydrogenase (quinone): T256_08710.
(S)-2-Acetolactate <=> (R)-Acetoin. (S)-2-Acetolactate <=> (R)-Acetoin + CO2 (R02948, EC 4.1.1.5). Catalysed by acetolactate decarboxylase: T256_02120.
2-Oxoglutarate <=> Succinyl-CoA. 2-Oxoglutarate + CoA + NAD+ <=> Succinyl-CoA + CO2 + NADH + H+ (R08549, EC 1.2.1.105). Catalysed by dihydrolipoyl dehydrogenase: T256_08720.
3-Phospho-D-glycerate <=> 3-Phospho-D-glyceroyl phosphate. ATP + 3-Phospho-D-glycerate <=> ADP + 3-Phospho-D-glyceroyl phosphate (R01512, EC 2.7.2.3). Catalysed by phosphoglycerate kinase: T256_02725.
L-Serine <=> Pyruvate. L-Serine <=> Pyruvate + Ammonia (R00220, EC 4.3.1.19). Catalysed by threonine dehydratase: T256_00965.
D-Glycerate <=> 2-Phospho-D-glycerate. D-Glycerate + ATP <=> 2-Phospho-D-glycerate + ADP (R08572, EC 2.7.1.165). Catalysed by glycerate 2-kinase: T256_04670.
2-Phospho-D-glycerate <=> Phosphoenolpyruvate. 2-Phospho-D-glycerate <=> Phosphoenolpyruvate + H2O (R00658, EC 4.2.1.11). Catalysed by enolase 1/2/3: eno (T256_02735).
2-Phospho-D-glycerate <=> 3-Phospho-D-glycerate (R01518, EC 5.4.2.11). Catalysed by 2,3-bisphosphoglycerate-dependent phosphoglycerate mutase: T256_07460, gpmA (T256_08415).
Ammonia <=> Carbamoyl phosphate. ATP + Ammonia + HCO3- <=> ADP + Carbamoyl phosphate + H2O (R00150, EC 2.7.2.2). Catalysed by carbamate kinase: T256_01080, T256_08020.
Ammonia <=> L-Glutamine. L-Glutamine + H2O <=> L-Glutamate + Ammonia (R00256, EC 3.5.1.2, 6.3.5.5). Catalysed by carbamoyl-phosphate synthase large subunit: T256_01670, T256_04615; carbamoyl-phosphate synthase small subunit: T256_01665, T256_04610; phosphoribosylformylglycinamidine synthase subunit PurQ / glutaminase: T256_07230.
L-Proline <=> (S)-1-Pyrroline-5-carboxylate. L-Proline + NAD+ <=> (S)-1-Pyrroline-5-carboxylate + NADH + H+ (R01248, EC 1.5.1.2). Catalysed by pyrroline-5-carboxylate reductase: T256_07555.
L-Proline <=> (S)-1-Pyrroline-5-carboxylate. L-Proline + NADP+ <=> (S)-1-Pyrroline-5-carboxylate + NADPH + H+ (R01251, EC 1.5.1.2). Catalysed by pyrroline-5-carboxylate reductase: T256_07555.
ATP + Glycerol <=> ADP + sn-Glycerol 3-phosphate (R00847, EC 2.7.1.30). Catalysed by glycerol kinase: glpK (T256_07985).
Phosphatidate <=> CDP-diacylglycerol. CTP + Phosphatidate <=> Diphosphate + CDP-diacylglycerol (R01799, EC 2.7.7.41). Catalysed by phosphatidate cytidylyltransferase: T256_04305.
Phosphatidate <=> 1-Acyl-sn-glycerol 3-phosphate. Phosphatidate + CoA <=> 1-Acyl-sn-glycerol 3-phosphate + Acyl-CoA (R02241, EC 2.3.1.51). Catalysed by 1-acyl-sn-glycerol-3-phosphate acyltransferase: T256_04260.
1,2-Diacyl-sn-glycerol <=> Phosphatidate. ATP + 1,2-Diacyl-sn-glycerol <=> ADP + Phosphatidate (R02240, EC 2.7.1.107). Catalysed by diacylglycerol kinase (ATP): T256_06760.
ADP <=> ATP. ATP + NDP <=> ADP + Nucleoside triphosphate (R00331, EC 2.7.4.6). Catalysed by nucleoside-diphosphate kinase: T256_05195, T256_08090.
sn-Glycerol 3-phosphate <=> Glycerone phosphate. sn-Glycerol 3-phosphate + NAD+ <=> Glycerone phosphate + NADH + H+ (R00842, EC 1.1.1.94). Catalysed by glycerol-3-phosphate dehydrogenase (NAD(P)+): T256_02325.
sn-Glycerol 3-phosphate <=> Glycerone phosphate. sn-Glycerol 3-phosphate + NADP+ <=> Glycerone phosphate + NADPH + H+ (R00844, EC 1.1.1.94). Catalysed by glycerol-3-phosphate dehydrogenase (NAD(P)+): T256_02325.
sn-Glycerol 3-phosphate <=> Glycerone phosphate. sn-Glycerol 3-phosphate + Oxygen <=> Glycerone phosphate + Hydrogen peroxide (R00846, EC 1.1.3.21). Catalysed by alpha-glycerophosphate oxidase: T256_07990.
sn-Glycerol 3-phosphate <=> 1-Acyl-sn-glycerol 3-phosphate. Acyl phosphate + sn-Glycerol 3-phosphate <=> 1-Acyl-sn-glycerol 3-phosphate + Orthophosphate (R12241, EC 2.3.1.275). Catalysed by acyl phosphate:glycerol-3-phosphate acyltransferase: T256_04695.
D-Ribulose 5-phosphate <=> D-Xylulose 5-phosphate (R01529, EC 5.1.3.1). Catalysed by ribulose-phosphate 3-epimerase: T256_04075.
D-Fructose 6-phosphate <=> D-Fructose 1,6-bisphosphate. ATP + D-Fructose 6-phosphate <=> ADP + D-Fructose 1,6-bisphosphate (R00756, EC 2.7.1.11). Catalysed by 6-phosphofructokinase 1: T256_05375.
D-Fructose 1,6-bisphosphate <=> Glycerone phosphate + D-Glyceraldehyde 3-phosphate (R01068, EC 4.1.2.13). Catalysed by fructose-bisphosphate aldolase, class II: T256_06675.
D-Glyceraldehyde 3-phosphate <=> Glycerone phosphate (R01015, EC 5.3.1.1). Catalysed by triosephosphate isomerase (TIM): T256_02730.
D-Glyceraldehyde 3-phosphate <=> 3-Phospho-D-glyceroyl phosphate. D-Glyceraldehyde 3-phosphate + Orthophosphate + NAD+ <=> 3-Phospho-D-glyceroyl phosphate + NADH + H+ (R01061, EC 1.2.1.12). Catalysed by glyceraldehyde 3-phosphate dehydrogenase (phosphorylating): T256_02720.
D-Glyceraldehyde 3-phosphate + D-Fructose 6-phosphate <=> D-Erythrose 4-phosphate + D-Xylulose 5-phosphate. D-Fructose 6-phosphate + D-Glyceraldehyde 3-phosphate <=> D-Erythrose 4-phosphate + D-Xylulose 5-phosphate (R01067, EC 2.2.1.1). Catalysed by transketolase: T256_01010.
D-Glyceraldehyde 3-phosphate + Sedoheptulose 7-phosphate <=> D-Xylulose 5-phosphate + D-Ribose 5-phosphate. Sedoheptulose 7-phosphate + D-Glyceraldehyde 3-phosphate <=> D-Ribose 5-phosphate + D-Xylulose 5-phosphate (R01641, EC 2.2.1.1). Catalysed by transketolase: T256_01010.
D-Ribose 5-phosphate <=> 5-Phospho-alpha-D-ribose 1-diphosphate. ATP + D-Ribose 5-phosphate <=> AMP + 5-Phospho-alpha-D-ribose 1-diphosphate (R01049, EC 2.7.6.1). Catalysed by ribose-phosphate pyrophosphokinase: T256_01565, T256_05750.
D-Ribose 5-phosphate <=> D-Ribulose 5-phosphate (R01056, EC 5.3.1.6). Catalysed by ribose 5-phosphate isomerase A: T256_07440.
D-Glyceraldehyde 3-phosphate + Sedoheptulose 7-phosphate <=> D-Erythrose 4-phosphate + D-Fructose 6-phosphate. Sedoheptulose 7-phosphate + D-Glyceraldehyde 3-phosphate <=> D-Erythrose 4-phosphate + D-Fructose 6-phosphate (R08575, EC 2.2.1.2). Catalysed by transaldolase: T256_01015.
D-Fructose 6-phosphate <=> D-Fructose 1,6-bisphosphate. D-Fructose 1,6-bisphosphate + H2O <=> D-Fructose 6-phosphate + Orthophosphate (R00762, EC 3.1.3.11). Catalysed by fructose-1,6-bisphosphatase III: T256_00815.
2-Oxoadipate <=> Glutaryl-CoA. 2-Oxoadipate + CoA + NAD+ <=> Glutaryl-CoA + CO2 + NADH + H+ (R01933, EC 1.2.1.-). Catalysed by dihydrolipoyl dehydrogenase: T256_08720.
L-Arginine <=> L-Citrulline. L-Arginine + H2O <=> L-Citrulline + Ammonia (R00552, EC 3.5.3.6). Catalysed by arginine deiminase: T256_08015.
Agmatine <=> N-Carbamoylputrescine. Agmatine + H2O <=> N-Carbamoylputrescine + Ammonia (R01416, EC 3.5.3.12). Catalysed by agmatine deiminase: T256_01075, T256_01085.
(S)-Malate <=> Fumarate. (S)-Malate <=> Fumarate + H2O (R01082, EC 4.2.1.2). Catalysed by fumarate hydratase, class II: T256_01170.
D-Glucose 1-phosphate <=> alpha-D-Glucose 6-phosphate (R00959, EC 5.4.2.2). Catalysed by phosphoglucomutase: T256_02340.
alpha-D-Glucose 6-phosphate <=> beta-D-Glucose 6-phosphate (R02739, EC 5.3.1.9). Catalysed by glucose-6-phosphate isomerase: pgi (T256_06660).
beta-D-Glucose 6-phosphate <=> D-Glucono-1,5-lactone 6-phosphate. beta-D-Glucose 6-phosphate + NADP+ <=> D-Glucono-1,5-lactone 6-phosphate + NADPH + H+ (R02736, EC 1.1.1.363, 1.1.1.49). Catalysed by glucose-6-phosphate 1-dehydrogenase: T256_06250.
D-Glucono-1,5-lactone 6-phosphate <=> 6-Phospho-D-gluconate. D-Glucono-1,5-lactone 6-phosphate + H2O <=> 6-Phospho-D-gluconate (R02035, EC 3.1.1.31). Catalysed by 6-phosphogluconolactonase: T256_05905.
6-Phospho-D-gluconate <=> D-Ribulose 5-phosphate. 6-Phospho-D-gluconate + NADP+ <=> D-Ribulose 5-phosphate + CO2 + NADPH + H+ (R01528, EC 1.1.1.44). Catalysed by 6-phosphogluconate dehydrogenase: T256_03785, T256_06725.
6-Phospho-D-gluconate <=> D-Ribulose 5-phosphate. 6-Phospho-D-gluconate + NAD+ <=> D-Ribulose 5-phosphate + CO2 + NADH + H+ (R10221, EC 1.1.1.343). Catalysed by 6-phosphogluconate dehydrogenase: T256_03785, T256_06725.
beta-D-Glucose 6-phosphate <=> D-Glucono-1,5-lactone 6-phosphate. beta-D-Glucose 6-phosphate + NAD+ <=> D-Glucono-1,5-lactone 6-phosphate + NADH + H+ (R10907, EC 1.1.1.363). Catalysed by glucose-6-phosphate 1-dehydrogenase: T256_06250.
alpha-D-Glucose 6-phosphate <=> beta-D-Fructose 6-phosphate (R02740, EC 5.3.1.9). Catalysed by glucose-6-phosphate isomerase: pgi.
alpha-D-Glucose 6-phosphate <=> D-Fructose 6-phosphate (R13199, EC 5.3.1.9). Catalysed by glucose-6-phosphate isomerase: pgi.
D-Glucose 1-phosphate <=> D-Glucose 6-phosphate (R08639, EC 5.4.2.2). Catalysed by phosphoglucomutase: T256_02340.
D-Glucose 6-phosphate <=> D-Glucose. ATP + D-Glucose <=> ADP + D-Glucose 6-phosphate (R00299, EC 2.7.1.2). Catalysed by glucokinase: T256_03880.
D-Gluconic acid <=> 6-Phospho-D-gluconate. ATP + D-Gluconic acid <=> ADP + 6-Phospho-D-gluconate (R01737, EC 2.7.1.12). Catalysed by gluconokinase: T256_06720.
D-Glucose 6-phosphate <=> D-Fructose 6-phosphate (R00771, EC 5.3.1.9). Catalysed by glucose-6-phosphate isomerase: pgi.
1D-myo-Inositol 3-phosphate <=> myo-Inositol. 1D-myo-Inositol 3-phosphate + H2O <=> myo-Inositol + Orthophosphate (R01187, EC 3.1.3.25). Catalysed by myo-inositol-1(or 4)-monophosphatase: T256_05695.
L-Threonine <=> 2-Oxobutanoate. L-Threonine <=> 2-Oxobutanoate + Ammonia (R00996, EC 4.3.1.19). Catalysed by threonine dehydratase: T256_00965.
Aminofructose 6-phosphate <=> Iminoerythrose 4-phosphate. Aminofructose 6-phosphate + D-Ribose 5-phosphate <=> Iminoerythrose 4-phosphate + Sedoheptulose 7-phosphate (R06590, EC 2.2.1.1). Catalysed by transketolase: T256_01010.
AMP <=> ADP. ATP + AMP <=> 2 ADP (R00127, EC 2.7.4.3). Catalysed by adenylate kinase: T256_06905.
IMP <=> 1-(5'-Phosphoribosyl)-5-formamido-4-imidazolecarboxamide. IMP + H2O <=> 1-(5'-Phosphoribosyl)-5-formamido-4-imidazolecarboxamide (R01127, EC 3.5.4.10). Catalysed by phosphoribosylaminoimidazolecarboxamide formyltransferase / IMP cyclohydrolase: purH (T256_07205).
IMP <=> Xanthosine 5'-phosphate. IMP + NAD+ + H2O <=> Xanthosine 5'-phosphate + NADH + H+ (R01130, EC 1.1.1.205). Catalysed by IMP dehydrogenase: T256_08460.
Xanthosine 5'-phosphate <=> Xanthine. Xanthosine 5'-phosphate + Diphosphate <=> Xanthine + 5-Phospho-alpha-D-ribose 1-diphosphate (R02142, EC 2.4.2.22, 2.4.2.8). Catalysed by hypoxanthine phosphoribosyltransferase: T256_07630; xanthine phosphoribosyltransferase: T256_06795.
L-Asparagine <=> L-Aspartate. ATP + L-Aspartate + Ammonia <=> AMP + Diphosphate + L-Asparagine (R00483, EC 6.3.1.1). Catalysed by aspartate--ammonia ligase: T256_07255.
L-Asparagine <=> L-Aspartate. L-Asparagine + H2O <=> L-Aspartate + Ammonia (R00485, EC 3.5.1.1). Catalysed by L-asparaginase: T256_01595.
L-Asparagine <=> L-Aspartate. ATP + L-Aspartate + L-Glutamine + H2O <=> AMP + Diphosphate + L-Asparagine + L-Glutamate (R00578, EC 6.3.5.4). Catalysed by asparagine synthase (glutamine-hydrolysing): T256_03515, T256_05150.
(S)-Lactate <=> Pyruvate. (S)-Lactate + NAD+ <=> Pyruvate + NADH + H+ (R00703, EC 1.1.1.27). Catalysed by L-lactate dehydrogenase: T256_01210, ldh (T256_07670).
5-Phosphoribosylamine <=> 5-Phospho-alpha-D-ribose 1-diphosphate. 5-Phosphoribosylamine + Diphosphate + L-Glutamate <=> L-Glutamine + 5-Phospho-alpha-D-ribose 1-diphosphate + H2O (R01072, EC 2.4.2.14). Catalysed by amidophosphoribosyltransferase: T256_07220.
alpha-D-Glucose <=> beta-D-Glucose (R01602, EC 5.1.3.3). Catalysed by aldose 1-epimerase: T256_01135, T256_01225.
beta-D-Glucose <=> beta-D-Glucose 6-phosphate. ATP + beta-D-Glucose <=> ADP + beta-D-Glucose 6-phosphate (R01600, EC 2.7.1.2). Catalysed by glucokinase: T256_03880.
Apo-[acyl-carrier protein] <=> Acyl-carrier protein. CoA + Apo-[acyl-carrier protein] <=> Adenosine 3',5'-bisphosphate + Acyl-carrier protein (R01625, EC 2.7.8.7). Catalysed by holo-[acyl-carrier protein] synthase: T256_07700.
alpha-D-Glucose <=> alpha-D-Glucose 6-phosphate. ATP + alpha-D-Glucose <=> ADP + alpha-D-Glucose 6-phosphate (R01786, EC 2.7.1.2). Catalysed by glucokinase: T256_03880.
N6-Acetyl-LL-2,6-diaminoheptanedioate <=> LL-2,6-Diaminoheptanedioate. N6-Acetyl-LL-2,6-diaminoheptanedioate + H2O <=> Acetate + LL-2,6-Diaminoheptanedioate (R02733, EC 3.5.1.47). Catalysed by N-acetyldiaminopimelate deacetylase: T256_00765.
5-Phosphoribosylamine <=> 5'-Phosphoribosylglycinamide. ATP + 5-Phosphoribosylamine + Glycine <=> ADP + Orthophosphate + 5'-Phosphoribosylglycinamide (R04144, EC 6.3.4.13). Catalysed by phosphoribosylamine---glycine ligase: T256_07200.
5'-Phosphoribosylglycinamide <=> 5'-Phosphoribosyl-N-formylglycinamide. 10-Formyltetrahydrofolate + 5'-Phosphoribosylglycinamide <=> Tetrahydrofolate + 5'-Phosphoribosyl-N-formylglycinamide (R04325, EC 2.1.2.2). Catalysed by phosphoribosylglycinamide formyltransferase 1: T256_07210.
5'-Phosphoribosyl-N-formylglycinamide <=> 2-(Formamido)-N1-(5'-phosphoribosyl)acetamidine. ATP + 5'-Phosphoribosyl-N-formylglycinamide + L-Glutamine + H2O <=> ADP + Orthophosphate + 2-(Formamido)-N1-(5'-phosphoribosyl)acetamidine + L-Glutamate (R04463, EC 6.3.5.3). Catalysed by phosphoribosylformylglycinamidine synthase subunit PurS: T256_07235; phosphoribosylformylglycinamidine synthase subunit PurQ / glutaminase: T256_07230; phosphoribosylformylglycinamidine synthase subunit PurL: T256_07225.
2-(Formamido)-N1-(5'-phosphoribosyl)acetamidine <=> Aminoimidazole ribotide. ATP + 2-(Formamido)-N1-(5'-phosphoribosyl)acetamidine <=> ADP + Orthophosphate + Aminoimidazole ribotide (R04208, EC 6.3.3.1). Catalysed by phosphoribosylformylglycinamidine cyclo-ligase: T256_07215.
Aminoimidazole ribotide <=> 5-Carboxyamino-1-(5-phospho-D-ribosyl)imidazole. ATP + Aminoimidazole ribotide + HCO3- <=> ADP + Orthophosphate + 5-Carboxyamino-1-(5-phospho-D-ribosyl)imidazole (R07404, EC 6.3.4.18). Catalysed by 5-(carboxyamino)imidazole ribonucleotide synthase: T256_06790, T256_07245.
5-Carboxyamino-1-(5-phospho-D-ribosyl)imidazole <=> 1-(5-Phospho-D-ribosyl)-5-amino-4-imidazolecarboxylate (R07405, EC 5.4.99.18). Catalysed by 5-(carboxyamino)imidazole ribonucleotide mutase: T256_07250.
1-(5-Phospho-D-ribosyl)-5-amino-4-imidazolecarboxylate <=> 1-(5'-Phosphoribosyl)-5-amino-4-(N-succinocarboxamide)-imidazole. ATP + 1-(5-Phospho-D-ribosyl)-5-amino-4-imidazolecarboxylate + L-Aspartate <=> ADP + Orthophosphate + 1-(5'-Phosphoribosyl)-5-amino-4-(N-succinocarboxamide)-imidazole (R04591, EC 6.3.2.6). Catalysed by phosphoribosylaminoimidazole-succinocarboxamide synthase: T256_07240.
1-(5'-Phosphoribosyl)-5-amino-4-(N-succinocarboxamide)-imidazole <=> 1-(5'-Phosphoribosyl)-5-amino-4-imidazolecarboxamide. 1-(5'-Phosphoribosyl)-5-amino-4-(N-succinocarboxamide)-imidazole <=> Fumarate + 1-(5'-Phosphoribosyl)-5-amino-4-imidazolecarboxamide (R04559, EC 4.3.2.2). Catalysed by adenylosuccinate lyase: T256_06145.
1-(5'-Phosphoribosyl)-5-amino-4-imidazolecarboxamide <=> 1-(5'-Phosphoribosyl)-5-formamido-4-imidazolecarboxamide. 10-Formyltetrahydrofolate + 1-(5'-Phosphoribosyl)-5-amino-4-imidazolecarboxamide <=> Tetrahydrofolate + 1-(5'-Phosphoribosyl)-5-formamido-4-imidazolecarboxamide (R04560, EC 2.1.2.3). Catalysed by phosphoribosylaminoimidazolecarboxamide formyltransferase / IMP cyclohydrolase: purH.
N6-Acetyl-LL-2,6-diaminoheptanedioate <=> N-Acetyl-L-2-amino-6-oxopimelate. N6-Acetyl-LL-2,6-diaminoheptanedioate + 2-Oxoglutarate <=> N-Acetyl-L-2-amino-6-oxopimelate + L-Glutamate (R04467, EC 2.6.1.-). Catalysed by aminotransferase: T256_00750.
Links Sinigrin and Sinigrin-6-phosphate. Sinigrin + Protein N(pi)-phospho-L-histidine <=> Sinigrin-6-phosphate + Protein histidine (R13791, EC 2.7.1.-). Catalysed by beta-glucoside PTS system EIICBA component: T256_01030, T256_08895.
UDP-glucose <=> D-Glucose 1-phosphate. UTP + D-Glucose 1-phosphate <=> Diphosphate + UDP-glucose (R00289, EC 2.7.7.9). Catalysed by UTP--glucose-1-phosphate uridylyltransferase: T256_02330.
D-Fructose <=> D-Fructose 6-phosphate. ATP + D-Fructose <=> ADP + D-Fructose 6-phosphate (R00760, EC 2.7.1.4). Catalysed by fructokinase: T256_07125.
Enzyme N6-(dihydrolipoyl)lysine + NAD+ <=> Enzyme N6-(lipoyl)lysine + NADH + H+ (R07618, EC 1.8.1.4). Catalysed by dihydrolipoyl dehydrogenase: T256_08720.
Sinigrin-6-phosphate + H2O <=> Allyl isothiocyanate + Sulfate + D-Glucose 6-phosphate (R13792, EC 3.2.1.86). Catalysed by 6-phospho-beta-glucosidase: T256_00620, T256_01035, T256_01505, T256_08750.

Other genes on the map:
T256_04105: phosphate acyltransferase [K03621; EC 2.3.1.274]

Modules complete in this genome:
Riboflavin biosynthesis, plants and bacteria, GTP => riboflavin/FMN/FAD (M00125)
C10-C20 isoprenoid biosynthesis, bacteria (M00364)
